Model Exported from COBRA Toolbox (duartetorreserick/Genome-scale_metabolic_reconstruction): superpathway of purines degradation in plants
Organism: an organism or community that the file does not name
3 reactions and 14 genes.
The model file names no subsystems; reactions are grouped by the subsystem or pathway that their identifiers have in BiGG, VMH, KEGG or MetaCyc, so a group may be only a fragment of its pathway.

- H2O + GMP -> phosphate + guanosine in the cytosol. Guanosine 5'-monophosphate phosphohydrolase (EC 3.1.3.5), encoded by G_PHVUL.002G045800 [PHVUL.002G045800] or G_PHVUL.007G137100 [PHVUL.007G137100] or G_PHVUL.007G056000 [PHVUL.007G056000] or G_PHVUL.008G089100 [PHVUL.008G089100] or G_PHVUL.005G157500 [PHVUL.005G157500] or G_PHVUL.009G058000 [PHVUL.009G058000] or G_PHVUL.009G231200 [PHVUL.009G231200] or G_PHVUL.009G220400 [PHVUL.009G220400] or G_PHVUL.003G122300 [PHVUL.003G122300] or G_PHVUL.003G152500 [PHVUL.003G152500] or G_PHVUL.003G059600 [PHVUL.003G059600] or G_PHVUL.010G137700 [PHVUL.010G137700].
- H+ + H2O + AMP -> ammonium + IMP in the cytosol. AMP aminohydrolase (EC 3.5.4.17, 3.5.4.6), encoded by G_PHVUL.010G078200 [PHVUL.010G078200] or G_PHVUL.003G070600 [PHVUL.003G070600].
- H2O + IMP -> phosphate + inosine in the cytosol. Inosine 5'-monophosphate phosphohydrolase (EC 3.1.3.5, 3.1.3.99), encoded by G_PHVUL.002G045800 [PHVUL.002G045800] or G_PHVUL.007G137100 [PHVUL.007G137100] or G_PHVUL.007G056000 [PHVUL.007G056000] or G_PHVUL.008G089100 [PHVUL.008G089100] or G_PHVUL.005G157500 [PHVUL.005G157500] or G_PHVUL.009G058000 [PHVUL.009G058000] or G_PHVUL.009G231200 [PHVUL.009G231200] or G_PHVUL.009G220400 [PHVUL.009G220400] or G_PHVUL.003G122300 [PHVUL.003G122300] or G_PHVUL.003G152500 [PHVUL.003G152500] or G_PHVUL.003G059600 [PHVUL.003G059600] or G_PHVUL.010G137700 [PHVUL.010G137700].

Genes: G_PHVUL.002G045800, G_PHVUL.007G137100, G_PHVUL.007G056000, G_PHVUL.008G089100, G_PHVUL.005G157500, G_PHVUL.009G058000, G_PHVUL.009G231200, G_PHVUL.009G220400, G_PHVUL.003G122300, G_PHVUL.003G152500, G_PHVUL.003G059600, G_PHVUL.010G137700, G_PHVUL.010G078200, G_PHVUL.003G070600